Vibrio vulnificus YJ016 (ModelSEED/ProjectNotebooks): Propanoate metabolism
Organism: Vibrio vulnificus YJ016
11 reactions and 11 genes.
The model file names no subsystems; reactions are grouped by the subsystem or pathway that their identifiers have in BiGG, VMH, KEGG or MetaCyc, so a group may be only a fragment of its pathway.

reaction | equation | compartment | EC | gene rule | PMID
Propanoate:CoA ligase (AMP-forming) | PPi + Propinol adenylate -> H+ + Propionate + ATP | cytosol | 6.2.1.1, 6.2.1.17 | peg_5244 | -
ATP:acetate phosphotransferase | H+ + Propionate + ATP <-> Propionyl phosphate + ADP | cytosol | 2.7.2.1, 2.7.2.15 | peg_3985 or peg_2201 | -
acetyl-CoA:phosphate acetyltransferase | H+ + Phosphate + Propionyl-CoA <-> CoA + Propionyl phosphate | cytosol | 2.3.1.-, 2.3.1.222, 2.3.1.8 | peg_2202 | -
Propanoate:CoA ligase (ADP-forming) | CoA + Propionate + ATP <-> Phosphate + ADP + Propionyl-CoA | cytosol | 6.2.1.13 | peg_5244 and peg_1601 | -
Acetyl-CoA:formate C-acetyltransferase | CoA + 2-Oxobutyrate <-> Formate + Propionyl-CoA | cytosol | 2.3.1.-, 2.3.1.54 | peg_2410 | -
2-Methylcitrate oxaloacetate-lyase | H2O + Oxaloacetate + Propionyl-CoA -> H+ + CoA + 2-Methylcitrate | cytosol | 2.3.3.5, 4.1.3.31 | peg_5489 | -
2-Hydroxybutane-1,2,3-tricarboxylate hydro-lyase | 2-Methylcitrate <-> cis-2-Methylaconitate + H2O | cytosol | 4.2.1.79 | peg_1599 | -
(2S,3R)-3-Hydroxybutane-1,2,3-tricarboxylate hydro-lyase | Methylisocitrate <-> cis-2-Methylaconitate + H2O | cytosol | 4.2.1.99 | peg_2821 | -
Glycerone-phosphate phospho-lyase | Glycerone-phosphate -> H+ + 2-Oxopropanal + Phosphate | cytosol | 4.2.3.3 | peg_3957 | -
Propinol adenylate:CoA ligase (AMP-forming) | CoA + Propinol adenylate -> AMP + Propionyl-CoA | cytosol | 6.2.1.1, 6.2.1.17 | peg_5244 | -
(2S,3R)-3-Hydroxybutane-1,2,3-tricarboxylate pyruvate-lyase | Methylisocitrate <-> Succinate + Pyruvate | cytosol | 4.1.3.30 | peg_1597 | -

Genes: peg_5244, peg_3985, peg_2201, peg_3957, peg_2410, peg_2821, peg_1599, peg_2202, peg_5489, peg_1601, peg_1597